Cardiolipin Biosynthesis CL(18:0/22:5(4Z,7Z,10Z,13Z,16Z)/22:5(7Z,10Z,13Z,16Z,19Z)/18:0) (SMP0028320, PW029197)

Organism: Homo sapiens
Category: Metabolic

Description
Cardiolipin (CL) is an important component of the inner mitochondrial membrane where it constitutes about 20% of the total lipid composition. It is essential for the optimal function of numerous enzymes that are involved in mitochondrial energy metabolism. (Wikipedia) Cardiolipin biosynthesis occurs mainly in the mitochondria, but there also exists an alternative synthesis route for CDP-diacylglycerol that takes place in the endoplasmic reticulum. This second route may supplement this pathway. All membrane-localized enzymes are coloured dark green in the image. First, dihydroxyacetone phosphate (or glycerone phosphate) from glycolysis is used by the cytosolic enzyme glycerol-3-phosphate dehydrogenase [NAD(+)] to synthesize sn-glycerol 3-phosphate. Second, the mitochondrial outer membrane enzyme glycerol-3-phosphate acyltransferase esterifies an acyl-group to the sn-1 position of sn-glycerol 3-phosphate to form 1-acyl-sn-glycerol 3-phosphate (lysophosphatidic acid or LPA). Third, the enzyme 1-acyl-sn-glycerol-3-phosphate acyltransferase converts LPA into phosphatidic acid (PA or 1,2-diacyl-sn-glycerol 3-phosphate) by esterifying an acyl-group to the sn-2 position of the glycerol backbone. PA is then transferred to the inner mitochondrial membrane to continue cardiolipin synthesis. Fourth, magnesium-dependent phosphatidate cytidylyltransferase catalyzes the conversion of PA into CDP-diacylglycerol. Fifth, CDP-diacylglycerol--glycerol-3-phosphate 3-phosphatidyltransferase synthesizes phosphatidylglycerophosphate (PGP). Sixth, phosphatidylglycerophosphatase and protein-tyrosine phosphatase dephosphorylates PGP to form phosphatidylglycerol (PG). Last, cardiolipin synthase catalyzes the synthesis of cardiolipin by transferring a phosphatidyl group from a second CDP-diacylglycerol to PG. It requires a divalent metal cation cofactor.

Proteins
Phosphatidate cytidylyltransferase 2 (CDS2, O95674); Cardiolipin synthase (CRLS1, Q9UJA2); CDP-diacylglycerol--glycerol-3-phosphate 3-phosphatidyltransferase, mitochondrial (PGS1, Q32NB8); Glycerol-3-phosphate acyltransferase 1, mitochondrial (GPAM, Q9HCL2); Glycerol-3-phosphate dehydrogenase [NAD(+)], cytoplasmic (GPD1, P21695); Phosphatidylglycerophosphatase and protein-tyrosine phosphatase 1 (PTPMT1, Q8WUK0); 1-acyl-sn-glycerol-3-phosphate acyltransferase epsilon (AGPAT5, Q9NUQ2)

Metabolites
CDP-DG(18:0/22:5(4Z,7Z,10Z,13Z,16Z)); CDP-DG(22:5(7Z,10Z,13Z,16Z,19Z)/18:0); CL(18:0/22:5(4Z,7Z,10Z,13Z,16Z)/22:5(7Z,10Z,13Z,16Z,19Z)/18:0); Coenzyme A; Cytidine monophosphate; Cytidine triphosphate; Dihydroxyacetone phosphate; Glycerol 3-phosphate; Hydrogen Ion; LPA(18:0/0:0); NAD; NADH; Osbondoyl-CoA; PA(18:0/22:5(4Z,7Z,10Z,13Z,16Z)); PG(18:0/22:5(4Z,7Z,10Z,13Z,16Z)); PGP(18:0/22:5(4Z,7Z,10Z,13Z,16Z)); Phosphate; Pyrophosphate; Stearoyl-CoA; Water

Reactions
1. NADH + Dihydroxyacetone phosphate + Hydrogen Ion => NAD + Glycerol 3-phosphate; catalyst: Glycerol-3-phosphate dehydrogenase [NAD(+)], cytoplasmic (GPD1)
2. Stearoyl-CoA + Glycerol 3-phosphate => Coenzyme A + LPA(18:0/0:0); catalyst: Glycerol-3-phosphate acyltransferase 1, mitochondrial (GPAM)
3. Osbondoyl-CoA + LPA(18:0/0:0) => Coenzyme A + PA(18:0/22:5(4Z,7Z,10Z,13Z,16Z)); catalyst: 1-acyl-sn-glycerol-3-phosphate acyltransferase epsilon (AGPAT5)
4. Cytidine triphosphate + PA(18:0/22:5(4Z,7Z,10Z,13Z,16Z)) => CDP-DG(18:0/22:5(4Z,7Z,10Z,13Z,16Z)) + Pyrophosphate; catalyst: Phosphatidate cytidylyltransferase 2 (CDS2); EC 2.7.7.41
5. CDP-DG(18:0/22:5(4Z,7Z,10Z,13Z,16Z)) + Glycerol 3-phosphate => Cytidine monophosphate + PGP(18:0/22:5(4Z,7Z,10Z,13Z,16Z)); catalyst: CDP-diacylglycerol--glycerol-3-phosphate 3-phosphatidyltransferase, mitochondrial (PGS1); EC 2.7.8.5
6. Water + PGP(18:0/22:5(4Z,7Z,10Z,13Z,16Z)) => PG(18:0/22:5(4Z,7Z,10Z,13Z,16Z)) + Phosphate; catalyst: Phosphatidylglycerophosphatase and protein-tyrosine phosphatase 1 (PTPMT1)
7. CDP-DG(22:5(7Z,10Z,13Z,16Z,19Z)/18:0) + PG(18:0/22:5(4Z,7Z,10Z,13Z,16Z)) => Cytidine monophosphate + CL(18:0/22:5(4Z,7Z,10Z,13Z,16Z)/22:5(7Z,10Z,13Z,16Z,19Z)/18:0); catalyst: Cardiolipin synthase (CRLS1)

Linked pathways
Glycolysis via Dihydroxyacetone phosphate

References
PMID 16678169, PMID 21173190, PMID 22409430, PMID 18238778, PMID 16460752, PMID 24549054, PMID 7772607, PMID 14702039, PMID 17974005